ModelinRefCondition_fmettrna (SystemsBioinformatics/cbmpy): Exchange and demand reactions
Organism: an organism or community that the file does not name
61 reactions.

Boundary reactions, cytosol, leaves the system: N-Formylmethionyl-tRNA; Glycogen; 5-Methylthio-5-deoxy-D-ribulose 1-phosphate; PHB granule; DNA 5-methylcytosine; Cyanophycin (multi-Larginyl-poli [L--aspartic acid]) polimer (n+2).
Boundary reactions, cytosol, both ways: DNA; Cyanophycin (multi-Larginyl-poli [L--aspartic acid]) polimer (n); Growing PHB granule; N1-(alpha-D-ribosyl)-5,6-dimethylbenzimidazole.
Boundary reactions, extracellular space, both ways: Phosphate; Fe3+; potassium; Sulfate; H2O; Cu2+; Fe2+; magnesium; Bicarbonate; O2; Sodium; Mn2+; Molybdate; Nitrate; nickel; Calcium; Co2+; H+; Zinc.
Boundary reactions, extracellular space, leaves the system: L-Alanine; L-Glutamate; L-Lysine; Glycine; Ammonium; L-Malate; Succinate; Spermidine; L-Histidine; Cyanate; H2; Pyruvate; L-Leucine; Acetate; Citrate; L-Serine; L-Glutamine; butane-2,3-diol; Putrescine; L-Arginine; D-Glucose; Fumarate; L-Proline; Ethanol; Urea; D-Fructose; CO2; Carbon monoxide; Sucrose; 2-Oxoglutarate; 2-(beta-D-Glucosyl)-sn-glycerol.
Boundary reactions, extracellular space, enters the system: Photon.